One subsystem of GCF_964249795.1 (pascalaldo/bigg_models_data), a genome-scale metabolic model of an organism or community that the file does not name: 5 reactions and 4 genes.
The model file names no subsystems; reactions are grouped by the subsystem or pathway that their identifiers have in BiGG, VMH, KEGG or MetaCyc, so a group may be only a fragment of its pathway.

1. 1,3-propanediol dehydrogenase, EC 1.1.1.202
   3-Hydroxypropanal + H+ + NADH <-> 1,3-Propanediol + NAD+  (cytosol)
   Genes: CLOINNGCF_964249795_04750

2. Inositol 2-dehydrogenase, EC 1.1.1.18
   Myo-Inositol + NAD+ -> 2-Inosose + H+ + NADH  (cytosol)
   Genes: CLOINNGCF_964249795_00585

3. 3-oxoacid CoA-transferase (Succinyl-CoA: acetoacetate), EC 2.8.3.5
   Acetoacetate + Succinyl-CoA <-> Acetoacetyl-CoA + Succinate  (cytosol)

4. Fumarate reductase / succinate dehydrogenase (irreversible) (periplasmic, membrane potential dissipating)
   2 H+ [periplasm] + Menaquinone 8 [cytosol] + Succinate [cytosol] -> Fumarate [cytosol] + 2 H+ [cytosol] + Menaquinol 8 [cytosol]
   Genes: CLOINNGCF_964249795_10885

5. Pyruvate,phosphate dikinase., EC 2.7.9.1
   ATP + Phosphate + Pyruvate -> AMP + H+ + Phosphoenolpyruvate + Diphosphate  (cytosol)
   Genes: CLOINNGCF_964249795_12395

Subsystem: Central Metabolism